Organism: Saccharomyces cerevisiae S288C
Source: YMDB

Proteins
Probable 1-acyl-sn-glycerol-3-phosphate acyltransferase (SLC1, YDL052C, P33333); Glycerol-3-phosphate O-acyltransferase 1 (GPT1, YBL011W, P32784); Glycerol-3-phosphate O-acyltransferase 2 (GPT2, YKR067W, P36148); Lysophospholipid acyltransferase (ALE1, YOR175C, Q08548); CDP-diacylglycerol--glycerol-3-phosphate 3-phosphatidyltransferase (PGS1, YCL004W, P25578); Phosphatidate cytidylyltransferase (CDS1, YBR029C, P38221); Cardiolipin synthase (CRD1, YDL142C, Q07560); Lipase 5 (TGL5, YOR081C, Q12043); Lipase 4 (TGL4, YKR089C, P36165); Phosphatidylglycerophosphatase GEP4, mitochondrial (GEP4, YHR100C, P38812); Taz1p (N1NWI7); Cld1p (N1P9W4); Mitochondrial distribution and morphology protein 35 (MDM35, YKL053C-A, O60200); Mitochondrial distribution and morphology protein 10 (MDM10, YAL010C, P18409); Maintenance of mitochondrial morphology protein 1 (MMM1, YLL006W, P41800); Mitochondrial distribution and morphology protein 34 (MDM34, YGL219C, P53083); Phosphatidate cytidylyltransferase, mitochondrial (TAM41, YGR046W, P53230); Protein UPS1, mitochondrial (UPS1, YLR193C, Q05776); Lysophosphatidic acid:oleoyl-CoA acyltransferase 1 (LOA1, YPR139C, Q06508); Mitochondrial distribution and morphology protein 12 (MDM12, YOL009C, Q92328)

Metabolites
Coenzyme A; Glycerol 3-phosphate; Pyrophosphate; LPA(16:0/0:0); Cytidine triphosphate; Palmityl-CoA; Dihydroxyacetone phosphate; Cytidine monophosphate; NADPH; NADP; hexadec-2-enoyl-CoA; palmitoyl-CoA; hydron; water; phosphate; PA(16:0/16:1(9Z)); CL(14:1(11Z)/14:1(11Z)/15:1(9Z)/27:1(9Z)); 1-MLCL(0:0/16:0/16:0/16:0); 2-MLCL(16:0/16:0/16:0/0:0); CDP-DG(14:1(11Z)/14:1(11Z)); CDP-DG(15:1(9Z)/27:1(9Z)); PA(14:1(11Z)/14:1(11Z)); PGP(16:0/16:0); PG(16:0/16:0); Glycerone phosphate

Reactions of these enzymes among the pathway's metabolites
1. PA(14:1(11Z)/14:1(11Z)) + Hydrogen Ion + Cytidine triphosphate => Pyrophosphate + CDP-DG(14:1(11Z)/14:1(11Z)); enzyme: Phosphatidate cytidylyltransferase (CDS1), Phosphatidate cytidylyltransferase, mitochondrial (TAM41)
2. CDP-DG(14:1(11Z)/14:1(11Z)) + Glycerol 3-phosphate => PGP(16:0/16:0) + Hydrogen Ion + Cytidine monophosphate; enzyme: CDP-diacylglycerol--glycerol-3-phosphate 3-phosphatidyltransferase (PGS1)
3. PGP(16:0/16:0) + water => phosphate + PG(16:0/16:0); enzyme: Phosphatidylglycerophosphatase GEP4, mitochondrial (GEP4)
4. PG(16:0/16:0) + CDP-DG(15:1(9Z)/27:1(9Z)) => Cytidine monophosphate + Hydrogen Ion + CL(14:1(11Z)/14:1(11Z)/15:1(9Z)/27:1(9Z)); enzyme: Cardiolipin synthase (CRD1)
5. CL(14:1(11Z)/14:1(11Z)/15:1(9Z)/27:1(9Z)) => 1-MLCL(0:0/16:0/16:0/16:0); enzyme: Cld1p (N1P9W4)
6. 2-MLCL(16:0/16:0/16:0/0:0) => CL(14:1(11Z)/14:1(11Z)/15:1(9Z)/27:1(9Z)); enzyme: Taz1p (N1NWI7)

Pathway: Cardiolipin Biosynthesis CL(14:1(11Z)/14:1(11Z)/15:1(9Z)/27:1(9Z)) (PW009386)